Path2Models BMID000000141699: Lysine biosynthesis
Organism: Nocardia farcinica (strain IFM 10152)
15 reactions and 13 genes.
The model assigns no subsystems; reactions are grouped by the KEGG pathway of their KEGG reaction, so a group may be only a fragment of its pathway. Arrows are two-way because the pipeline did not curate directions.

1. ATP:L-aspartate 4-phosphotransferase (MNXR861_i), EC 2.7.2.4
   ATP + L-aspartate(1-) <-> 4-phosphonato-L-aspartic acid(2-) + ADP  (intracellular)
   Genes: NFA_RS01630

2. L-Aspartate-4-semialdehyde:NADP+ oxidoreductase (phosphorylating) (MNXR832_i), EC 1.2.1.11
   H(+) + 4-phosphonato-L-aspartic acid(2-) + NADPH <-> L-aspartate 4-semialdehyde + NADP(+) + phosphate  (intracellular)
   Genes: NFA_RS01635

3. L-Homoserine:NAD+ oxidoreductase (MNXR3044_i), EC 1.1.1.3
   H(+) + NADH(2-) + L-aspartate 4-semialdehyde <-> L-homoserine zwitterion + NAD(+)  (intracellular)
   Genes: NFA_RS05325

4. L-homoserine:NADP+ oxidoreductase (MNXR3045_i), EC 1.1.1.3
   H(+) + L-aspartate 4-semialdehyde + NADPH <-> L-homoserine zwitterion + NADP(+)  (intracellular)
   Genes: NFA_RS05325

5. 2,3,4,5-Tetrahydrodipicolinate:NADP+ oxidoreductase (MNXR1556_i), EC 1.3.1.26
   H(+) + NADPH + (S)-2,3-dihydrodipicolinate <-> (S)-2,3,4,5-tetrahydrodipicolinate(2-) + NADP(+)  (intracellular)
   Genes: dapB

6. 2,3,4,5-Tetrahydrodipicolinate:NAD+ oxidoreductase (MNXR15595_i), EC 1.3.1.26
   H(+) + NADH(2-) + (S)-2,3-dihydrodipicolinate <-> (S)-2,3,4,5-tetrahydrodipicolinate(2-) + NAD(+)  (intracellular)
   Genes: dapB

7. Succinyl-CoA:2,3,4,5-tetrahydropyridine-2,6-dicarboxylate N-succinyltransferase (MNXR5036_i), EC 2.3.1.117
   H2O + (S)-2,3,4,5-tetrahydrodipicolinate(2-) + succinyl-CoA(5-) <-> CoA + L-2-succinylamino-6-oxoheptanedioate(3-)  (intracellular)
   Genes: dapD

8. N-Succinyl-L-2,6-diaminoheptanedioate:2-oxoglutarate amino-transferase (MNXR32377_i), EC 2.6.1.17
   L-2-succinylamino-6-oxoheptanedioate(3-) + L-glutamate <-> N-(3-carboxylatopropionyl)-LL-2,6-diaminopimelate(2-) + 2-oxoglutarate  (intracellular)
   Genes: NFA_RS03190

9. N-Succinyl-LL-2,6-diaminoheptanedioate amidohydrolase (MNXR4792_i), EC 3.5.1.18
   succinate(2-) + (2S,6S)-2,6-diaminopimelic acid dizwitterion <-> N-(3-carboxylatopropionyl)-LL-2,6-diaminopimelate(2-) + H2O  (intracellular)
   Genes: dapE

10. L-aspartate-4-semialdehyde hydro-lyase [adding pyruvate and cyclizing; (2S,4S)-4-hydroxy-2,3,4,5-tetrahydrodipicolinate-forming] (MNXR61396_i), EC 4.3.3.-, 4.3.3.7
   pyruvate + L-aspartate 4-semialdehyde <-> H(+) + H2O + (4S)-4-hydroxy-2,3,4,5-tetrahydro-(2S)-dipicolinate  (intracellular)
   Genes: dapA or dapA

11. UDP-N-acetylmuramoyl-L-alanyl-D-glutamyl-meso-2,6-diaminoheptanedioate:D-alanyl-D-alanine ligase(ADP-forming) (MNXR5251_i), EC 6.3.2.10, 6.3.2.15
   H(+) + UDP-N-acetylmuramoyl-L-alanyl-D-glutamyl-6-carboxy-L-lysyl-D-alanyl-D-alanine + ADP + phosphate <-> UDP-N-acetylmuramoyl-L-alanyl-D-gamma-glutamyl-meso-2,6-diaminoheptanedioate(4-) + ATP + D-alanyl-D-alanine  (intracellular)
   Genes: NFA_RS08875

12. UDP-N-acetylmuramoyl-L-alanyl-D-glutamate:(L)-meso-2,6-diaminoheptanedioate gamma-ligase (ADP-forming) (MNXR5186_i), EC 6.3.2.13
   H(+) + UDP-N-acetylmuramoyl-L-alanyl-D-gamma-glutamyl-meso-2,6-diaminoheptanedioate(4-) + ADP + phosphate <-> ATP + meso-2,6-diaminopimelic acid dizwitterion + UDP-N-acetylmuramoyl-L-alanyl-D-glutamate(4-)  (intracellular)
   Genes: NFA_RS08870

13. LL-2,6-Diaminoheptanedioate 2-epimerase (MNXR1432_i), EC 5.1.1.7
   (2S,6S)-2,6-diaminopimelic acid dizwitterion <-> meso-2,6-diaminopimelic acid dizwitterion  (intracellular)
   Genes: dapF

14. meso-2,6-diaminoheptanedioate carboxy-lyase (L-lysine-forming) (MNXR1430_i), EC 4.1.1.20
   H(+) + meso-2,6-diaminopimelic acid dizwitterion <-> CO(2) + L-lysinium(1+)  (intracellular)
   Genes: lysA

15. 2-Hydroxybutane-1,2,4-tricarboxylate hydro-lyase (MNXR3441_i), EC 4.2.1.114, 4.2.1.36, 4.2.1.79
   H2O + but-1-ene-1,2,4-tricarboxylate <-> (2R)-homocitrate  (intracellular)
   Genes: acnA